One subsystem of GCA_000024945.1 (dienerlab/2026_strain_course), a genome-scale metabolic model of an organism or community that the file does not name: 76 reactions and 8 genes.

reaction | equation | compartment | EC | gene rule | PMID
Dodecanoyl-[acyl-carrier protein]:malonyl-CoA C-acyltransferase(decarboxylating, oxoacyl- and enoyl-reducing) | H+ + NADH + (2E)-Dodecenoyl-[acp] => NAD + Dodecanoyl-ACP | cytosol | 1.3.1.9 | CP001820_1_692 or CP001820_1_699 | -
dodecanoyl-[acyl-carrier-protein]:malonyl-[acyl-carrier-protein] C-acyltransferase (decarboxylating) | H+ + Dodecanoyl-ACP + Malonyl-acyl-carrierprotein- => CO2 + 3-oxotetradecanoyl-acp + ACP | cytosol | 2.3.1.179, 2.3.1.41 | CP001820_1_698 or CP001820_1_704 | -
(3R)-3-Hydroxytetradecanoyl-[acyl-carrier-protein]:NADP+ oxidoreductase | NADP + HMA <=> H+ + NADPH + 3-oxotetradecanoyl-acp | cytosol | 1.1.1.100 | CP001820_1_701 | -
Dodecanoyl-[acyl-carrier-protein] hydrolase | H2O + Dodecanoyl-ACP => H+ + ACP + ddca | cytosol | 3.1.2.21 | CP001820_1_1678 or CP001820_1_253 or CP001820_1_574 | -
(3R)-3-Hydroxybutanoyl-[acyl-carrier-protein] hydro-lyase | (R)-3-Hydroxybutanoyl-[acyl-carrier protein] => H2O + But-2-enoyl-[acyl-carrier protein] | cytosol | 4.2.1.59 | - | -
Butyryl-[acyl-carrier protein]:malonyl-CoA C-acyltransferase(decarboxylating, oxoacyl- and enoyl-reducing) | H+ + NADH + But-2-enoyl-[acyl-carrier protein] => NAD + Butyryl-ACP | cytosol | 1.3.1.9 | CP001820_1_692 or CP001820_1_699 | -
butyryl-[acyl-carrier protein]:malonyl-[acyl-carrier-protein] C-acyltransferase (decarboxylating) | H+ + Butyryl-ACP + Malonyl-acyl-carrierprotein- => CO2 + 3-Oxohexanoyl-[acp] + ACP | cytosol | 2.3.1.179, 2.3.1.41 | CP001820_1_698 or CP001820_1_704 | -
(3R)-3-Hydroxyhexanoyl-[acyl-carrier-protein]:NADP+ oxidoreductase | NADP + D-3-Hydroxyhexanoyl-[acp] <=> H+ + NADPH + 3-Oxohexanoyl-[acp] | cytosol | 1.1.1.100 | CP001820_1_701 | -
3-hydroxyacyl-[acyl-carrier-protein] dehydratase (n-C4:0) | (R)-3-Hydroxyacyl-[acyl-carrier protein] <=> H2O + But-2-enoyl-[acyl-carrier protein] | cytosol | 4.2.1.59 | - | -
(3R)-3-Hydroxybutanoyl-[acyl-carrier-protein] hydro-lyase | D-3-Hydroxyhexanoyl-[acp] <=> H2O + (2E)-Hexenoyl-[acp] | cytosol | 4.2.1.59 | - | -
Hexanoyl-[acyl-carrier protein]:malonyl-CoA C-acyltransferase(decarboxylating, oxoacyl- and enoyl-reducing) | H+ + NADH + (2E)-Hexenoyl-[acp] => NAD + Hexanoyl-ACP | cytosol | 1.3.1.9 | CP001820_1_692 or CP001820_1_699 | -
hexanoyl-[acyl-carrier protein]:malonyl-[acyl-carrier-protein] C-acyltransferase (decarboxylating) | H+ + Hexanoyl-ACP + Malonyl-acyl-carrierprotein- => CO2 + 3-oxooctanoyl-acp + ACP | cytosol | 2.3.1.179, 2.3.1.41 | CP001820_1_698 or CP001820_1_704 | -
(3R)-3-Hydroxyoctanoyl-[acyl-carrier-protein]:NADP+ oxidoreductase | NADP + (R)-3-Hydroxyoctanoyl-[acyl-carrier protein] <=> H+ + NADPH + 3-oxooctanoyl-acp | cytosol | 1.1.1.100 | CP001820_1_701 | -
(3R)-3-Hydroxypalmitoyl-[acyl-carrier-protein] hydro-lyase | R-3-hydroxypalmitoyl-acyl-carrierprotein- <=> H2O + (2E)-Hexadecenoyl-[acp] | cytosol | 4.2.1.59 | - | -
Hexadecanoyl-[acyl-carrier protein]:malonyl-CoA C-acyltransferase(decarboxylating, oxoacyl- and enoyl-reducing) | H+ + NADH + (2E)-Hexadecenoyl-[acp] => NAD + hexadecanoyl-acp | cytosol | 1.3.1.9 | CP001820_1_692 or CP001820_1_699 | -
trans hexadecenoyl-[acp] reductase | H+ + NADH + (2E)-Hexadecenoyl-[acp] => NAD + Palmitoyl-ACP | cytosol | 1.3.1.9 | CP001820_1_692 or CP001820_1_699 | -
3-oxoacyl-[acyl-carrier-protein] synthase (n-C18:0) | H+ + Malonyl-acyl-carrierprotein- + Palmitoyl-ACP => CO2 + ACP + 3-Oxooctadecanoyl-[acyl-carrier protein] | cytosol | 2.3.1.179, 2.3.1.41 | CP001820_1_704 | -
3-oxoacyl-[acyl-carrier-protein] reductase (n-C18:0) | H+ + NADPH + 3-Oxooctadecanoyl-[acyl-carrier protein] <=> NADP + R-3-Hydroxyoctadecanoyl-acyl-carrierprotein- | cytosol | 1.1.1.100 | CP001820_1_701 | -
3-hydroxyacyl-[acyl-carrier-protein] dehydratase (n-C18:0) | R-3-Hydroxyoctadecanoyl-acyl-carrierprotein- => H2O + trans-octadec-2-enoyl-[acyl-carrier protein] | cytosol | 4.2.1.59 | - | -
(3R)-3-Hydroxybutanoyl-[acyl-carrier-protein] hydro-lyase | (R)-3-Hydroxyoctanoyl-[acyl-carrier protein] => H2O + (2E)-Octenoyl-[acp] | cytosol | 4.2.1.59 | - | -
Octanoyl-[acyl-carrier protein]:malonyl-CoA C-acyltransferase(decarboxylating, oxoacyl- and enoyl-reducing) | H+ + NADH + (2E)-Octenoyl-[acp] => NAD + Octanoyl-ACP | cytosol | 1.3.1.9 | CP001820_1_692 or CP001820_1_699 | -
Octanoyl-[acyl-carrier protein]:malonyl-[acyl-carrier-protein] C-acyltransferase (decarboxylating) | H+ + Octanoyl-ACP + Malonyl-acyl-carrierprotein- => CO2 + 3-oxodecanoyl-acp + ACP | cytosol | 2.3.1.179, 2.3.1.41 | CP001820_1_698 or CP001820_1_704 | -
(3R)-3-Hydroxydecanoyl-[acyl-carrier-protein]:NADP+ oxidoreductase | H+ + NADPH + 3-oxodecanoyl-acp => NADP + (R)-3-Hydroxydecanoyl-[acyl-carrier protein] | cytosol | 1.1.1.100 | CP001820_1_701 | -
(3R)-3-Hydroxybutanoyl-[acyl-carrier-protein] hydro-lyase | (R)-3-Hydroxydecanoyl-[acyl-carrier protein] <=> H2O + (2E)-Decenoyl-[acp] | cytosol | 4.2.1.59 | - | -
Decanoyl-[acyl-carrier protein]:malonyl-CoA C-acyltransferase(decarboxylating, oxoacyl- and enoyl-reducing) | H+ + NADH + (2E)-Decenoyl-[acp] => NAD + Decanoyl-ACP | cytosol | 1.3.1.9 | CP001820_1_692 or CP001820_1_699 | -
Decanoyl-[acyl-carrier protein]:malonyl-[acyl-carrier-protein] C-acyltransferase (decarboxylating) | H+ + Decanoyl-ACP + Malonyl-acyl-carrierprotein- => CO2 + 3-oxododecanoyl-acp + ACP | cytosol | 2.3.1.179, 2.3.1.41 | CP001820_1_698 or CP001820_1_704 | -
(3R)-3-Hydroxydodecanoyl-[acyl-carrier-protein]:NADP+ oxidoreductase | NADP + D-3-Hydroxydodecanoyl-[acp] <=> H+ + NADPH + 3-oxododecanoyl-acp | cytosol | 1.1.1.100 | CP001820_1_701 | -
(3R)-3-Hydroxypalmitoyl-[acyl-carrier-protein] hydro-lyase | HMA <=> H2O + (2E)-Tetradecenoyl-[acp] | cytosol | 4.2.1.59 | - | -
Tetradecanoyl-[acyl-carrier protein]:malonyl-CoA C-acyltransferase(decarboxylating, oxoacyl- and enoyl-reducing) | H+ + NADH + (2E)-Tetradecenoyl-[acp] => NAD + Myristoyl-ACP | cytosol | 1.3.1.9 | CP001820_1_692 or CP001820_1_699 | -
Tetradecanoyl-[acyl-carrier protein]:malonyl-[acyl-carrier-protein] C-acyltransferase (decarboxylating) | H+ + Myristoyl-ACP + Malonyl-acyl-carrierprotein- => CO2 + 3-oxohexadecanoyl-acp + ACP | cytosol | 2.3.1.179, 2.3.1.41 | CP001820_1_698 or CP001820_1_704 | -
(3R)-3-Hydroxypalmitoyl-[acyl-carrier-protein]:NADP+ oxidoreductase | NADP + R-3-hydroxypalmitoyl-acyl-carrierprotein- <=> H+ + NADPH + 3-oxohexadecanoyl-acp | cytosol | 1.1.1.100 | CP001820_1_701 | -
(3R)-3-Hydroxybutanoyl-[acyl-carrier protein]:NADP+ oxidoreductase | NADP + (R)-3-Hydroxybutanoyl-[acyl-carrier protein] <=> H+ + NADPH + Acetoacetyl-ACP | cytosol | 1.1.1.100 | CP001820_1_701 | -
Acyl-[acyl-carrier-protein]:malonyl-[acyl-carrier-protein] C-acyltransferase (decarboxylating) | H+ + Malonyl-acyl-carrierprotein- + Acetyl-ACP => CO2 + Acetoacetyl-ACP + ACP | cytosol | 2.3.1.179, 2.3.1.41 | CP001820_1_698 or CP001820_1_704 | -
4-methyl-3-oxo-hexanoyl-ACP:NADP+ oxidoreductase | H+ + NADPH + 4-methyl-3-oxo-hexanoyl-ACP <=> NADP + 4-methyl-3-hydroxy-hexanoyl-ACP | cytosol | 1.1.1.100 | CP001820_1_701 | -
6-methyl-3-oxo-octanoyl-ACP:NADP+ oxidoreductase | H+ + NADPH + 6-methyl-3-oxo-octanoyl-ACP <=> NADP + 6-methyl-3-hydroxy-octanoyl-ACP | cytosol | 1.1.1.100 | CP001820_1_701 | -
8-methyl-3-oxo-decanoyl-ACP:NADP+ oxidoreductase | H+ + NADPH + 8-methyl-3-oxo-decanoyl-ACP <=> NADP + 8-methyl-3-hydroxy-decanoyl-ACP | cytosol | 1.1.1.100 | CP001820_1_701 | -
10-methyl-3-oxo-dodecanoyl-ACP:NADP+ oxidoreductase | H+ + NADPH + 10-methyl-3-oxo-dodecanoyl-ACP <=> NADP + 10-methyl-3-hydroxy-dodecanoyl-ACP | cytosol | 1.1.1.100 | CP001820_1_701 | -
12-methyl-3-oxo-tetra-decanoyl-ACP:NADP+ oxidoreductase | H+ + NADPH + 12-methyl-3-oxo-tetra-decanoyl-ACP <=> NADP + 12-methyl-3-hydroxy-tetra-decanoyl-ACP | cytosol | 1.1.1.100 | CP001820_1_701 | -
14-methyl-3-oxo-hexa-decanoyl-ACP:NADP+ oxidoreductase | H+ + NADPH + 14-methyl-3-oxo-hexa-decanoyl-ACP <=> NADP + 14-methyl-3-hydroxy-hexa-decanoyl-ACP | cytosol | 1.1.1.100 | CP001820_1_701 | -
5-methyl-3-oxo-hexanoyl-ACP:NADP+ oxidoreductase | H+ + NADPH + 5-methyl-3-oxo-hexanoyl-ACP <=> NADP + 5-methyl-3-hydroxy-hexanoyl-ACP | cytosol | 1.1.1.100 | CP001820_1_701 | -
7-methyl-3-oxo-octanoyl-ACP:NADP+ oxidoreductase | H+ + NADPH + 7-methyl-3-oxo-octanoyl-ACP <=> NADP + 7-methyl-3-hydroxy-octanoyl-ACP | cytosol | 1.1.1.100 | CP001820_1_701 | -
9-methyl-3-oxo-decanoyl-ACP:NADP+ oxidoreductase | H+ + NADPH + 9-methyl-3-oxo-decanoyl-ACP <=> NADP + 9-methyl-3-hydroxy-decanoyl-ACP | cytosol | 1.1.1.100 | CP001820_1_701 | -
11-methyl-3-oxo-dodecanoyl-ACP:NADP+ oxidoreductase | H+ + NADPH + 11-methyl-3-oxo-dodecanoyl-ACP <=> NADP + 11-methyl-3-hydroxy-dodecanoyl-ACP | cytosol | 1.1.1.100 | CP001820_1_701 | -
13-methyl-3-oxo-tetra-decanoyl-ACP:NADP+ oxidoreductase | H+ + NADPH + 13-methyl-3-oxo-tetra-decanoyl-ACP <=> NADP + 13-methyl-3-hydroxy-tetra-decanoyl-ACP | cytosol | 1.1.1.100 | CP001820_1_701 | -
15-methyl-3-oxo-hexa-decanoyl-ACP:NADP+ oxidoreductase | H+ + NADPH + 15-methyl-3-oxo-hexa-decanoyl-ACP <=> NADP + 15-methyl-3-hydroxy-hexa-decanoyl-ACP | cytosol | 1.1.1.100 | CP001820_1_701 | -
4-methyl-3-oxo-pentanoyl-ACP:NADP+ oxidoreductase | H+ + NADPH + 4-methyl-3-oxo-pentanoyl-ACP <=> NADP + 4-methyl-3-hydroxy-pentanoyl-ACP | cytosol | 1.1.1.100 | CP001820_1_701 | -
6-methyl-3-oxo-heptanoyl-ACP:NADP+ oxidoreductase | H+ + NADPH + 6-methyl-3-oxo-heptanoyl-ACP <=> NADP + 6-methyl-3-hydroxy-heptanoyl-ACP | cytosol | 1.1.1.100 | CP001820_1_701 | -
8-methyl-3-oxo-nonanoyl-ACP:NADP+ oxidoreductase | H+ + NADPH + 8-methyl-3-oxo-nonanoyl-ACP <=> NADP + 8-methyl-3-hydroxy-nonanoyl-ACP | cytosol | 1.1.1.100 | CP001820_1_701 | -
10-methyl-3-oxo-undecanoyl-ACP:NADP+ oxidoreductase | H+ + NADPH + 10-methyl-3-oxo-undecanoyl-ACP <=> NADP + 10-methyl-3-hydroxy-undecanoyl-ACP | cytosol | 1.1.1.100 | CP001820_1_701 | -
12-methyl-3-oxo-tridecanoyl-ACP:NADP+ oxidoreductase | H+ + NADPH + 12-methyl-3-oxo-tridecanoyl-ACP <=> NADP + 12-methyl-3-hydroxy-tridecanoyl-ACP | cytosol | 1.1.1.100 | CP001820_1_701 | -
14-methyl-3-oxo-pentadecanoyl-ACP:NADP+ oxidoreductase | H+ + NADPH + 14-methyl-3-oxo-pentadecanoyl-ACP <=> NADP + 14-methyl-3-hydroxy-pentadecanoyl-ACP | cytosol | 1.1.1.100 | CP001820_1_701 | -
3-Hydroxyoctodecanoyl-ACP:NADP+ oxidoreductase | H+ + NADPH + 3-Oxooctodecanoyl-ACP <=> NADP + 3-Hydroxyoctodecanoyl-ACP | cytosol | 1.1.1.100 | CP001820_1_701 | -
acyl-[acyl-carrier-protein]:NAD+ oxidoreductase | H+ + NADH + trans-2,3-Dehydroacyl-[acyl-carrier protein] => NAD + Acyl-[acyl-carrier protein] | cytosol | 1.3.1.9 | CP001820_1_692 or CP001820_1_699 | -
(3R)-3-Hydroxypalmitoyl-[acyl-carrier protein] hydro-lyase | R-3-hydroxypalmitoyl-acyl-carrierprotein- <=> H2O + 2-Hexadecenoyl-[acyl-carrier protein] | cytosol | 4.2.1.59 | - | -
rxn07579 | H+ + NADH + (2E)-Octadecenoyl-[acp] => NAD + Stearoyl-[acyl-carrier protein] | cytosol | 1.3.1.9 | CP001820_1_692 or CP001820_1_699 | -
3-oxoacyl-[acyl-carrier-protein] synthase (n-C12:1) | H+ + Malonyl-acyl-carrierprotein- + cis-dec-3-enoyl-[acyl-carrier protein] => CO2 + ACP + 3-oxo-cis-dodec-5-enoyl-[acyl-carrier protein] | cytosol | 2.3.1.179, 2.3.1.41 | CP001820_1_704 | -
3-oxoacyl-[acyl-carrier-protein] reductase (n-C12:1) | H+ + NADPH + 3-oxo-cis-dodec-5-enoyl-[acyl-carrier protein] <=> NADP + (R)-3-hydroxy-cis-dodec-5-enoyl-[acyl-carrier protein] | cytosol | 1.1.1.100 | CP001820_1_701 | -
3-hydroxyacyl-[acyl-carrier-protein] dehydratase (n-C12:1) | (R)-3-hydroxy-cis-dodec-5-enoyl-[acyl-carrier protein] => H2O + trans-3-cis-5-dodecenoyl-[acyl-carrier protein] | cytosol | 4.2.1.59 | - | -
enoyl-[acyl-carrier-protein] reductase (NADH) (n-C12:1) | H+ + NADH + trans-3-cis-5-dodecenoyl-[acyl-carrier protein] <=> NAD + cis-dodec-5-enoyl-[acyl-carrier protein] | cytosol | 1.3.1.9 | CP001820_1_692 or CP001820_1_699 | -
3-oxoacyl-[acyl-carrier-protein] synthase (n-C14:1) | H+ + Malonyl-acyl-carrierprotein- + cis-dodec-5-enoyl-[acyl-carrier protein] => CO2 + ACP + 3-oxo-cis-myristol-7-eoyl-[acyl-carrier protein] | cytosol | 2.3.1.179, 2.3.1.41 | CP001820_1_704 | -
3-oxoacyl-[acyl-carrier-protein] reductase (n-C14:1) | H+ + NADPH + 3-oxo-cis-myristol-7-eoyl-[acyl-carrier protein] <=> NADP + (R)-3-hydroxy-cis-myristol-7-eoyl-[acyl-carrier protein] | cytosol | 1.1.1.100 | CP001820_1_701 | -
3-hydroxyacyl-[acyl-carrier-protein] dehydratase (n-C14:1) | (R)-3-hydroxy-cis-myristol-7-eoyl-[acyl-carrier protein] => H2O + trans-3-cis-7-myristoleoyl-[acyl-carrier protein] | cytosol | 4.2.1.59 | - | -
enoyl-[acyl-carrier-protein] reductase (NADH) (n-C14:1) | H+ + NADH + trans-3-cis-7-myristoleoyl-[acyl-carrier protein] <=> NAD + Tetradecenoyl-ACP | cytosol | 1.3.1.9 | CP001820_1_692 or CP001820_1_699 | -
3-oxoacyl-[acyl-carrier-protein] synthase (n-C16:1) | H+ + Malonyl-acyl-carrierprotein- + Tetradecenoyl-ACP => CO2 + ACP + 3-oxo-cis-palm-9-eoyl-[acyl-carrier protein] | cytosol | 2.3.1.179, 2.3.1.41 | CP001820_1_704 | -
3-oxoacyl-[acyl-carrier-protein] reductase (n-C16:1) | H+ + NADPH + 3-oxo-cis-palm-9-eoyl-[acyl-carrier protein] <=> NADP + (R)-3-hydroxy-cis-palm-9-eoyl-[acyl-carrier protein] | cytosol | 1.1.1.100 | CP001820_1_701 | -
3-hydroxyacyl-[acyl-carrier-protein] dehydratase (n-C16:1) | (R)-3-hydroxy-cis-palm-9-eoyl-[acyl-carrier protein] => H2O + trans-3-cis-9-palmitoleoyl-[acyl-carrier protein] | cytosol | 4.2.1.59 | - | -
enoyl-[acyl-carrier-protein] reductase (NADH) (n-C16:1) | H+ + NADH + trans-3-cis-9-palmitoleoyl-[acyl-carrier protein] <=> NAD + Hexadecenoyl-ACP | cytosol | 1.3.1.9 | CP001820_1_692 or CP001820_1_699 | -
3-oxoacyl-[acyl-carrier-protein] synthase (n-C18:1) | H+ + Malonyl-acyl-carrierprotein- + Hexadecenoyl-ACP => CO2 + ACP + 3-oxo-cis-vacc-11-enoyl-[acyl-carrier protein] | cytosol | 2.3.1.179, 2.3.1.41 | CP001820_1_704 | -
3-oxoacyl-[acyl-carrier-protein] reductase (n-C18:1) | H+ + NADPH + 3-oxo-cis-vacc-11-enoyl-[acyl-carrier protein] <=> NADP + (R)-3-hydroxy-cis-vacc-11-enoyl-[acyl-carrier protein] | cytosol | 1.1.1.100 | CP001820_1_701 | -
3-hydroxyacyl-[acyl-carrier-protein] dehydratase (n-C18:1) | (R)-3-hydroxy-cis-vacc-11-enoyl-[acyl-carrier protein] => H2O + trans-3-cis-11-vacceoyl-[acyl-carrier protein] | cytosol | 4.2.1.59 | - | -
enoyl-[acyl-carrier-protein] reductase (NADH) (n-C18:1) | H+ + NADH + trans-3-cis-11-vacceoyl-[acyl-carrier protein] <=> NAD + Octadecenoyl-ACP | cytosol | 1.3.1.9 | CP001820_1_692 or CP001820_1_699 | -
b-ketoacyl synthetase (Iso-C14:0) | 12 H+ + 8 NADPH + 4 Malonyl-acyl-carrierprotein- + Iso-C6:0 ACP => 4 H2O + 4 CO2 + 8 NADP + 4 ACP + Iso-C14:0 ACP | cytosol | 2.3.1.179, 2.3.1.41 | CP001820_1_704 | -
b-ketoacyl synthetase (Iso-C15:0) | 12 H+ + 8 NADPH + 4 Malonyl-acyl-carrierprotein- + Iso-C7:0 ACP => 4 H2O + 4 CO2 + 8 NADP + 4 ACP + iso-C15:0 ACP | cytosol | 2.3.1.179, 2.3.1.41 | CP001820_1_704 | -
b-ketoacyl synthetase (C15:0) | 15 H+ + 10 NADPH + 5 Malonyl-acyl-carrierprotein- + Fatty Acid (n-C5:0 ACP) => 5 H2O + 5 CO2 + 10 NADP + 5 ACP + pentadecanoyl-ACP (n-C15:0ACP) | cytosol | 2.3.1.179, 2.3.1.41 | CP001820_1_704 | -
b-ketoacyl synthetase (Iso-C16:0) | 15 H+ + 10 NADPH + 5 Malonyl-acyl-carrierprotein- + Iso-C6:0 ACP => 5 H2O + 5 CO2 + 10 NADP + 5 ACP + Iso-C16:0 ACP | cytosol | 2.3.1.179, 2.3.1.41 | CP001820_1_704 | -
b-ketoacyl synthetase (C17:0) | 18 H+ + 12 NADPH + 6 Malonyl-acyl-carrierprotein- + Fatty Acid (n-C5:0 ACP) => 6 H2O + 6 CO2 + 12 NADP + 6 ACP + heptadecanoyl-ACP (n-C17:0ACP) | cytosol | 2.3.1.179, 2.3.1.41 | CP001820_1_704 | -

Genes: CP001820_1_692, CP001820_1_699, CP001820_1_701, CP001820_1_698, CP001820_1_704, CP001820_1_1678, CP001820_1_253, CP001820_1_574

Subsystem: palmitate biosynthesis II (type II fatty acid synthase)